AGORA2 Lactobacillus paracasei M36: Ubiquinone and other terpenoid-quinone biosynthesis
Organism: Lactobacillus paracasei M36
20 reactions and 4 genes.
Reactions are grouped by the subsystem they have in other AGORA2 strains.

reaction | equation | compartment | EC | gene rule | PMID
Chorismate pyruvate lyase | chorismate => 4-hydroxybenzoate + Pyruvate | cytoplasm | 4.1.3.40 | - | -
Hydroxybenzoate octaprenyltransferase | 4-hydroxybenzoate + all-trans-Octaprenyl diphosphate => 3-Octaprenyl-4-hydroxybenzoate + Diphosphate | cytoplasm | 2.5.1.39 | - | -
Octaprenyl-hydroxybenzoate decarboxylase | 3-Octaprenyl-4-hydroxybenzoate + H+ => 2-Octaprenylphenol + CO2 | cytoplasm | 4.1.1.- | - | -
2-Octaprenylphenol hydroxylase (anaerobic) | 2-Octaprenylphenol + 2 ATP + 3 H2O + NAD+ => 2-Octaprenyl-6-hydroxyphenol + 2 ADP + 3 H+ + NADH + 2 phosphate | cytoplasm | - | - | -
2-octaprenyl-6-hydroxyphenol methylase | 2-Octaprenyl-6-hydroxyphenol + S-Adenosyl-L-methionine => 2-Octaprenyl-6-methoxyphenol + S-Adenosyl-L-homocysteine + H+ | cytoplasm | 2.1.1.222, 2.1.1.64 | - | -
2-octaprenyl-6-methoxyphenol hydroxylase (anaerobic) | 2-Octaprenyl-6-methoxyphenol + 2 ATP + 3 H2O + NAD+ => 2-Octaprenyl-6-methoxy-1,4-benzoquinol + 2 ADP + 3 H+ + NADH + 2 phosphate | cytoplasm | 1.14.13.- | - | -
2-Octaprenyl-6-methoxy-benzoquinol methylase | 2-Octaprenyl-6-methoxy-1,4-benzoquinol + S-Adenosyl-L-methionine => 2-Octaprenyl-3-methyl-6-methoxy- 1,4-benzoquinol + S-Adenosyl-L-homocysteine + H+ | cytoplasm | 2.1.1.201 | - | -
2-Octaprenyl-3-methyl-6-methoxy-1,4-benzoquinol hydroxylase (anaerobic) | 2-Octaprenyl-3-methyl-6-methoxy- 1,4-benzoquinol + 2 ATP + 3 H2O + NAD+ => 2-Octaprenyl-3-methyl-5-hydroxy-6-methoxy-1,4-benzoquinol + 2 ADP + 3 H+ + NADH + 2 phosphate | cytoplasm | 1.14.13.- | - | -
3-Dimethylubiquinonol 3-methyltransferase | 2-Octaprenyl-3-methyl-5-hydroxy-6-methoxy-1,4-benzoquinol + S-Adenosyl-L-methionine => S-Adenosyl-L-homocysteine + H+ + Ubiquinol-8 | cytoplasm | 2.1.1.64 | - | -
S-adenosylmethione:2-demthylmenaquinone methyltransferase (menaquinone 7), reversed | S-Adenosyl-L-homocysteine + H+ + Menaquinone 7 => 2-Demethylmenaquinone 7 + S-Adenosyl-L-methionine | cytoplasm | 2.1.1.163 | - | -
1,4-dihydroxy-2-naphthoate polyprenyltransferase | 2-Demethylmenaquinone 7 + CO2 + NADH + Diphosphate => 1,4-Dihydroxy-2-naphthoate + all-trans-Heptaprenyl diphosphate + NAD+ | cytoplasm | 2.5.1.74 | - | -
1,4-dihydroxy-2-naphthoate octaprenyltransferase (EC 2.5.1.74) | 1,4-Dihydroxy-2-naphthoate + Phytyl diphosphate <=> CO2 + Demethylphylloquinone + H+ + Diphosphate | cytoplasm | 2.5.1.74 | WP_003580741.1 or WP_003566887.1 or WP_003588662.1 | -
2-heptaprenyl-1,4-naphthoquinone methyltransferase (EC 2.1.1.163) | S-Adenosyl-L-methionine + Demethylphylloquinone <=> S-Adenosyl-L-homocysteine + H+ + phylloquinone | cytoplasm | 2.1.1.- | LCAM36_RS12005 | -
1,4-dihydroxy-2-naphthoate octaprenyltransferase | 1,4-Dihydroxy-2-naphthoate + H+ + all-trans-Octaprenyl diphosphate => 2-Demethylmenaquinol 8 + CO2 + Diphosphate | cytoplasm | 2.5.1.74 | WP_003580741.1 or WP_003566887.1 or WP_003588662.1 | -
S-adenosylmethione:2-demthylmenaquinone methyltransferase (menaquinone 8) | 2-Demethylmenaquinone 8 + S-Adenosyl-L-methionine => S-Adenosyl-L-homocysteine + H+ + Menaquinone 8 | cytoplasm | - | LCAM36_RS12005 | -
2 succinyl 6 hydroxy 2 4 cyclohexadiene 1 carboxylate synthase | 2-Oxoglutarate + H+ + Isochorismate <=> 2-Succinyl-6-hydroxy-2,4-cyclohexadiene-1-carboxylate + CO2 + Pyruvate | cytoplasm | 4.2.99.20, 2.2.1.9 | - | -
O-succinylbenzoate-CoA synthase | 2-Succinyl-6-hydroxy-2,4-cyclohexadiene-1-carboxylate => H2O + o-Succinylbenzoate | cytoplasm | 4.2.1.- | - | -
o-succinylbenzoate-CoA ligase | ATP + CoA + o-Succinylbenzoate => AMP + Diphosphate + O-Succinylbenzoyl-CoA | cytoplasm | 6.2.1.26 | - | -
naphthoate synthase | O-Succinylbenzoyl-CoA => CoA + 1,4-Dihydroxy-2-naphthoate | cytoplasm | 4.1.3.36 | - | -
Isochorismate Synthase | chorismate => Isochorismate | cytoplasm | - | - | -

Genes: LCAM36_RS12005, WP_003580741.1, WP_003566887.1, WP_003588662.1